Naphthalene degradation in Dactylococcopsis salina PCC 8305
Subsystem of KBase model GCF_000317615.1, a genome-scale metabolic model of Dactylococcopsis salina PCC 8305. It holds 3 reactions and 1 gene.
The model file names no subsystems; reactions are grouped by the subsystem or pathway that their identifiers have in BiGG, VMH, KEGG or MetaCyc, so a group may be only a fragment of its pathway.

1. salicylate,NADH:oxygen oxidoreductase (1-hydroxylating,decarboxylating) (rxn04724_c0), EC 1.14.13.1
   NADH + O2 + 2 H+ + 3-Methylsalicylate → H2O + NAD + CO2 + 3-Methylcatechol  (cytosol)
   Genes: DACSA_RS02180

2. salicylate,NADH:oxygen oxidoreductase (1-hydroxylating,decarboxylating) (rxn04748_c0), EC 1.14.13.1
   NADH + O2 + 2 H+ + m-Cresotic acid → H2O + NAD + CO2 + 4-Methylcatechol  (cytosol)
   Genes: DACSA_RS02180

3. salicylate,NADH:oxygen oxidoreductase (1-hydroxylating,decarboxylating) (rxn04745_c0), EC 1.14.13.1
   NADH + O2 + 2 H+ + 4-Hydroxymethylsalicylate → H2O + NAD + CO2 + 4-Hydroxymethylcatechol  (cytosol)
   Genes: DACSA_RS02180